Cardiolipin Biosynthesis CL(14:0/16:0/16:0/25:0) (PW201390)

Organism: Homo sapiens
Category: Metabolic

Description
Cardiolipin (CL) is an important component of the inner mitochondrial membrane where it constitutes about 20% of the total lipid composition. It is essential for the optimal function of numerous enzymes that are involved in mitochondrial energy metabolism (Wikipedia). Cardiolipin biosynthesis occurs mainly in the mitochondria, but there also exists an alternative synthesis route for CDP-diacylglycerol that takes place in the endoplasmic reticulum. This second route may supplement this pathway. All membrane-localized enzymes are coloured dark green in the image. First, dihydroxyacetone phosphate (or glycerone phosphate) from glycolysis is used by the cytosolic enzyme glycerol-3-phosphate dehydrogenase [NAD(+)] to synthesize sn-glycerol 3-phosphate. Second, the mitochondrial outer membrane enzyme glycerol-3-phosphate acyltransferase esterifies an acyl-group to the sn-1 position of sn-glycerol 3-phosphate to form 1-acyl-sn-glycerol 3-phosphate (lysophosphatidic acid or LPA). Third, the enzyme 1-acyl-sn-glycerol-3-phosphate acyltransferase converts LPA into phosphatidic acid (PA or 1,2-diacyl-sn-glycerol 3-phosphate) by esterifying an acyl-group to the sn-2 position of the glycerol backbone. PA is then transferred to the inner mitochondrial membrane to continue cardiolipin synthesis. Fourth, magnesium-dependent phosphatidate cytidylyltransferase catalyzes the conversion of PA into CDP-diacylglycerol. Fifth, CDP-diacylglycerol--glycerol-3-phosphate 3-phosphatidyltransferase synthesizes phosphatidylglycerophosphate (PGP). Sixth, phosphatidylglycerophosphatase and protein-tyrosine phosphatase dephosphorylates PGP to form phosphatidylglycerol (PG). Last, cardiolipin synthase catalyzes the synthesis of cardiolipin by transferring a phosphatidyl group from a second CDP-diacylglycerol to PG. It requires a divalent metal cation cofactor.

Reactions among these elements
1. Dihydroxyacetone phosphate + NADH => Glycerol 3-phosphate + NAD; enzyme: Glycerol-3-phosphate dehydrogenase [NAD(+)], cytoplasmic (GPD1)
2. CDP-DG(14:0/16:0) + Glycerol 3-phosphate => PGP(14:0/16:0) + Cytidine monophosphate; enzyme: CDP-diacylglycerol--glycerol-3-phosphate 3-phosphatidyltransferase, mitochondrial
3. Tetradecanoyl-CoA  + Glycerol 3-phosphate => Coenzyme A + LysoPA(14:0/0:0); enzyme: Glycerol-3-phosphate acyltransferase (GPAM), glycerol-3-phosphate acyltransferase

Proteins
Glycerol-3-phosphate dehydrogenase [NAD(+)], cytoplasmic (GPD1, P21695); 1-Acyl-sn-glycerol-3-phosphate acyltransferase epsilon (AGPAT5, Q9NUQ2); Phosphatidate cytidylyltransferase 2 (CDS2, O95674); CDP-diacylglycerol--glycerol-3-phosphate 3-phosphatidyltransferase, mitochondrial (PGS1, Q32NB8); Phosphatidylglycerophosphatase and protein-tyrosine phosphatase 1 (PTPMT1, Q8WUK0); Cardiolipin synthase (CRLS1, Q9UJA2); Glycerol-3-phosphate acyltransferase

Genes in the diagram
GPAM

Metabolites
CDP-DG(14:0/16:0); CDP-DG(16:0/25:0); Coenzyme A; Cytidine monophosphate; Cytidine triphosphate; Dihydroxyacetone phosphate; Glycerol 3-phosphate; Hydrogen Ion; LysoPA(14:0/0:0); NAD; NADH; PA(14:0/16:0); PG(16:0/16:0); PGP(14:0/16:0); Phosphate; Pyrophosphate; Tetradecanoyl-CoA ; Water

References
PMID 16678169, PMID 21173190, PMID 22409430, PMID 16460752